One subsystem of Model Exported from COBRA Toolbox (saranicolesousa/Project), a genome-scale metabolic model of Lactiplantibacillus plantarum WCFS1: 3 reactions and 14 genes.
The model file names no subsystems; reactions are grouped by the subsystem or pathway that their identifiers have in BiGG, VMH, KEGG or MetaCyc, so a group may be only a fragment of its pathway.

1. acetyl CoA carboxylase, EC 6.4.1.2
   Acetyl CoA + ATP + Bicarbonate -> ADP + H + Malonyl CoA + Phosphate  (cytosol)
   Genes: (COBRAProtein201 and COBRAProtein203 and (COBRAProtein193 or COBRAProtein199) and (COBRAProtein200 or COBRAProtein194) and COBRAProtein202) or ((COBRAProtein193 or COBRAProtein199) and COBRAProtein198 and (COBRAProtein195 or COBRAProtein194) and COBRAProtein196 and COBRAProtein197)

2. Malonyl CoAacyl carrier protein S malonyltransferase, EC 2.3.1.-, 2.3.1.0, 2.3.1.39, 2.3.1.85, 2.3.1.86
   Acyl carrier Protein + Malonyl CoA -> CoA + Malonyl acyl carrier protein  (cytosol)
   Genes: COBRAProtein561

3. beta ketoacyl ACP synthase III, EC 2.3.1.180
   Acetyl CoA + H + Malonyl acyl carrier protein -> Acetoacetyl acyl carrier protein + CO2 + CoA  (cytosol)
   Genes: COBRAProtein314 or COBRAProtein315

Subsystem: Membrane Lipid Metabolism